One subsystem of eco_Lim_v1 (matthewmoore1/Limonene-Project), a genome-scale metabolic model of Escherichia coli str. K-12 substr. MG1655: 15 reactions and 15 genes.
The model file names no subsystems; reactions are grouped by the subsystem or pathway that their identifiers have in BiGG, VMH, KEGG or MetaCyc, so a group may be only a fragment of its pathway.

reaction | equation | compartment | EC | gene rule | PMID
homoserine O-succinyltransferase | L-Homoserine + Succinyl-CoA => CoA + O-Succinyl-L-homoserine | cytoplasm | 2.3.1.46 | metA | -
O-succinylhomoserine lyase (L-cysteine) | L-Cysteine + O-Succinyl-L-homoserine => L-Cystathionine + H+ + Succinate | cytoplasm | 2.5.1.48 | metB | -
cystathionine b-lyase | L-Cystathionine + H2O => L-Homocysteine + Ammonium + Pyruvate | cytoplasm | 4.4.1.8 | malY or metC | -
homocysteine S-methyltransferase | S-Adenosyl-L-methionine + L-Homocysteine => S-Adenosyl-L-homocysteine + H+ + L-Methionine | cytoplasm | 2.1.1, 2.1.1.10 | mmuM | -
S-adenosylhomocysteine nucleosidase | S-Adenosyl-L-homocysteine + H2O => Adenine + S-Ribosyl-L-homocysteine | cytoplasm | 3.2.2.9 | mtn | -
S-ribosylhomocysteine cleavage enzyme | S-Ribosyl-L-homocysteine => 4,5-dihydroxy-2,3-pentanedione + L-Homocysteine | cytoplasm | 4.4.1.21 | luxS | -
4,5-dihydroxy-2,3-pentanedione cyclization (spontaneous) | 4,5-dihydroxy-2,3-pentanedione => (2R,4S)-2-methyl-2,4-dihydroxydihydrofuran-3-one | cytoplasm | - | none (spontaneous) | -
(2R,4S)-2-methyl-2,3,3,4-tetrahydroxytetrahydrofuran synthesis (spontaneous) | H2O + (2R,4S)-2-methyl-2,4-dihydroxydihydrofuran-3-one => (2R,4S)-2-methyl-2,3,3,4-tetrahydroxytetrahydrofuran | cytoplasm | - | none (spontaneous) | -
Homocysteine Methyltransferase | L-Homocysteine + S-Methyl-L-methionine => H+ + 2 L-Methionine | cytoplasm | 2.1.1.10 | mmuM | -
methionine adenosyltransferase | ATP + H2O + L-Methionine => S-Adenosyl-L-methionine + Phosphate + Diphosphate | cytoplasm | 2.5.1.6 | metK | -
methionine oxidation (spontaneous) | Hydrogen peroxide + L-Methionine => H2O + L-Methionine Sulfoxide | cytoplasm | - | none (spontaneous) | -
L-methionine-S-oxide reductase | L-Methionine Sulfoxide + Reduced thioredoxin => H2O + L-Methionine + Oxidized thioredoxin | cytoplasm | 1.8.4.13, 1.8.4.14 | (msrA and trxC) or (msrA and trxA) or (bisC and trxC) or (bisC and trxA) | -
methionine oxidation 2 (spontaneous) | Hydrogen peroxide + L-Methionine => H2O + L-methionine-R-sulfoxide | cytoplasm | - | none (spontaneous) | -
L-methionine-R-sulfoxide reductase | L-methionine-R-sulfoxide + Reduced thioredoxin => H2O + L-Methionine + Oxidized thioredoxin | cytoplasm | 1.8.4.14 | (msrB and trxC) or (msrB and trxA) | -
methionine synthase | 5-Methyltetrahydrofolate + L-Homocysteine => H+ + L-Methionine + 5,6,7,8-Tetrahydrofolate | cytoplasm | 2.1.1.13 | metH or metE | -

Genes: mtn, malY, metC, mmuM, metA, metK, metH, metE, msrA, trxC, trxA, bisC, msrB, luxS, metB

Subsystem: Methionine Metabolism